RNA degradation - Dehalococcoides mccartyi CG5
KEGG pathway dmz03018
Organism: Dehalococcoides mccartyi CG5 (Prokaryotes > Bacteria > Chloroflexota > Dehalococcoides)
Projected from a reference pathway through KEGG orthologs, so not all of it need apply to this organism.
Class: Genetic Information Processing > Folding, sorting and degradation

## Genes
eno (X794_02375): enolase [K01689; EC 4.2.1.11]
X794_04210: polynucleotide phosphorylase [K00962; EC 2.7.7.8]
X794_00775: DEAD/DEAH box helicase [K11927; EC 5.6.2.7]
X794_06030: transcription termination factor Rho [K03628]
X794_07300: ribonuclease [K18682; EC 3.1.-.-]
X794_01615: ribonuclease J [K12574; EC 3.1.-.-]
dnaK (X794_05990): molecular chaperone DnaK [K04043]
groEL (X794_06135): molecular chaperone GroEL [K04077; EC 5.6.1.7]
